One subsystem of SRR9220598.asm1 (Gibbons-Lab/2021_microbiome_course_data), a genome-scale metabolic model of an organism or community that the file does not name: 45 reactions and 20 genes.
The model file names no subsystems; reactions are grouped by the subsystem or pathway that their identifiers have in BiGG, VMH, KEGG or MetaCyc, so a group may be only a fragment of its pathway.

1. 2 methylbutanal dehydrogenase acid forming
   2 methylbutyraldehyde + H2O + Nicotinamide adenine dinucleotide <=> 2 methyl butanoic acid + 2 H+ + Nicotinamide adenine dinucleotide - reduced  (cytosol)

2. Acetolactate synthase, EC 2.2.1.6
   (S)-2-Acetolactate + Thiamine diphosphate <=> Hydroxy ethyl Thiamin diphosphate + Pyruvate  (cytosol)
   Genes: k141_91_4

3. O3-Acetyl-L-serine acetate-lyase (adding hydrogen sulfide)
   O-Acetyl-L-serine + Reduced thioredoxin + Thiosulfate => Acetate + L-Cysteine + Sulfite + Oxidized thioredoxin + H+  (cytosol)
   Genes: k141_106_11

4. Aspartate transaminase
   2-Oxoglutarate + L-Cysteine => L-Glutamate + Mercaptopyruvate  (cytosol)
   Genes: k141_161_104

5. Aminopeptidase
   Ala L glu L + H2O <=> L-Alanine + L-Glutamate  (cytosol)
   Genes: k141_161_525

6. L-alanine dehydrogenase, EC 1.4.1.1
   L-Alanine + H2O + Nicotinamide adenine dinucleotide => H+ + Nicotinamide adenine dinucleotide - reduced + Ammonium + Pyruvate  (cytosol)
   Genes: k141_45_147
   Rhea 18405, 18406; KEGG R00396; MetaNetX MNXR95687

7. Aminopeptidase
   Ala-Gln + H2O <=> L-Alanine + L-Glutamine  (cytosol)
   Genes: k141_161_525

8. Aminopeptidase
   Ala L asp L + H2O <=> L-Alanine + L-Aspartate  (cytosol)
   Genes: k141_161_525

9. Aminopeptidase
   H2O + H+ + Met L ala L C8H16N2O3S <=> L-Alanine + L-Methionine  (cytosol)
   Genes: k141_161_525

10. Aminopeptidase
   Ala-L-Thr-L + H2O <=> L-Alanine + L-Threonine  (cytosol)
   Genes: k141_161_525

11. Aminopeptidase
   L-alanylglycine + H2O <=> L-Alanine + Glycine  (cytosol)
   Genes: k141_161_525

12. Aminopeptidase
   Ala-Leu + H2O <=> L-Alanine + L-Leucine  (cytosol)
   Genes: k141_161_525

13. Aminopeptidase
   Ala-His + H2O <=> L-Alanine + L-Histidine  (cytosol)
   Genes: k141_161_525

14. Gly-Leu aminopeptidase
   Gly-Leu + H2O <=> Glycine + L-Leucine + H+  (cytosol)
   Genes: k141_161_525

15. Aminopeptidase
   Gly asn L + H2O <=> L-Asparagine + Glycine  (cytosol)
   Genes: k141_161_525

16. Aminopeptidase
   Gly asp L + H2O <=> L-Aspartate + Glycine  (cytosol)
   Genes: k141_161_525

17. Aminopeptidase
   Gly-Gln + H2O <=> L-Glutamine + Glycine  (cytosol)
   Genes: k141_161_525

18. Carbamoyl-phosphate synthase (glutamine-hydrolysing)
   2 ATP + L-Glutamine + H2O + Bicarbonate => 2 ADP + Carbamoyl phosphate + L-Glutamate + 2 H+ + Phosphate  (cytosol)
   Genes: k141_88_87 and k141_88_88

19. Ornithine carbamoyltransferase
   Carbamoyl phosphate + Ornithine <=> L-Citrulline + H+ + Phosphate  (cytosol)
   Genes: k141_124_43

20. Aminopeptidase
   Gly glu L + H2O <=> L-Glutamate + Glycine  (cytosol)
   Genes: k141_161_525

21. Aminopeptidase
   Gly-Met + H2O <=> Glycine + L-Methionine  (cytosol)
   Genes: k141_161_525

22. Gly-Cys aminopeptidase
   Gly-Cys + H2O <=> L-Cysteine + Glycine + H+  (cytosol)
   Genes: k141_161_525

23. Gly-Phe aminopeptidase
   Gly-Phe + H2O <=> Glycine + L-Phenylalanine + H+  (cytosol)
   Genes: k141_161_525

24. Gly-Try aminopeptidase
   Gly-Tyr + H2O <=> Glycine + L-Tyrosine + H+  (cytosol)
   Genes: k141_161_525

25. Phospho-threonine phosphatase
   H2O + L-Threonine O-3-phosphate <=> Phosphate + L-Threonine  (cytosol)

26. Threonine phosphotransferase
   O-Phospho-L-serine + L-Threonine => L-Serine + L-Threonine O-3-phosphate  (cytosol)
   Genes: k141_32_125
   MetaNetX MNXR104600

27. Aminopeptidase
   Gly pro L C7H12N2O3 + H2O => Glycine + H+ + L-Proline  (cytosol)
   Genes: k141_161_525

28. Proline oxidase (L-proline, NADP), EC 1.5.1.2
   Nicotinamide adenine dinucleotide phosphate + L-Proline => 1-Pyrroline-5-carboxylate + 2 H+ + Nicotinamide adenine dinucleotide phosphate - reduced  (cytosol)
   Genes: k141_67_12
   Rhea 14109, 14110; KEGG R01251; MetaNetX MNXR102302

29. Aminopeptidase
   H2O + Proline-histidine-glutamine tripeptide => L-Glutamate + L-Histidine + L-Proline  (cytosol)
   Genes: k141_161_525

30. Aminopeptidase
   H2O + Lysine-glutamine-glycine tripeptide => L-Glutamate + Glycine + L-Lysine  (cytosol)
   Genes: k141_161_525

31. Aminopeptidase
   Glycine-glycine-glutamine tripeptide + H2O => L-Glutamine + 2 Glycine  (cytosol)
   Genes: k141_161_525

32. Aminopeptidase
   H2O + Serine-glutamine-glycine tripeptide => L-Glutamate + Glycine + L-Serine  (cytosol)
   Genes: k141_161_525

33. Aspartate-semialdehyde dehydrogenase
   4-Phospho-L-aspartate + Nicotinamide adenine dinucleotide phosphate - reduced + H+ <=> L-Aspartate 4-semialdehyde + Nicotinamide adenine dinucleotide phosphate + Phosphate  (cytosol)
   Genes: k141_161_75

34. Cystathionine gamma-lyase
   O-Acetyl-L-serine + L-Homocysteine => Acetate + L-Cystathionine + H+  (cytosol)
   Genes: k141_129_7

35. 3-dehydroquinate synthase
   2-Dehydro-3-deoxy-D-arabino-heptonate 7-phosphate => 3-Dehydroquinate + Phosphate  (cytosol)
   Genes: k141_32_135

36. Homocitrate synthase
   Acetyl-CoA + 2-Oxoglutarate + H2O + 2 H+ => Coenzyme A + 2 Hydroxybutane 1 2 4 tricarboxylate C7H7O7  (cytosol)
   Genes: k141_88_47
   MetaNetX MNXR100572

37. L-Histidinol NAD oxidoreductase
   L-Histidinol + Nicotinamide adenine dinucleotide => H+ + L-Histidinal + Nicotinamide adenine dinucleotide - reduced  (cytosol)
   Genes: k141_159_419

38. L-Histidinal NAD oxidoreductase
   H2O + L-Histidinal + Nicotinamide adenine dinucleotide => 2 H+ + L-Histidine + Nicotinamide adenine dinucleotide - reduced  (cytosol)
   Genes: k141_159_419

39. 5-methyltetrahydropteroyltriglutamate methyltransferase
   S-Adenosyl-L-homocysteine + H+ + 5 Methyltetrahydropteroyltri L glutamate C25H36N8O12 <=> S-Adenosyl-L-methionine + Tetrahydropteroyltri L glutamate C24H34N8O12  (cytosol)
   Genes: k141_48_20

40. Phosphoribosyl-ATP pyrophosphatase
   H2O + 1-(5-Phosphoribosyl)-ATP => Diphosphate + 1-(5-Phosphoribosyl)-AMP + H+  (cytosol)
   Genes: k141_159_251

41. 3-phosphoshikimate 1-carboxyvinyltransferase
   Phosphoenolpyruvate + Shikimate 5-phosphate <=> 5-O-(1-Carboxyvinyl)-3-phosphoshikimate + Phosphate  (cytosol)
   Genes: k141_67_116

42. 2 oxobutanoyl coa phosphotransacetylation
   2-Methylbutanoyl-CoA + Phosphate => 2 methylbutanoyl p + Coenzyme A  (cytosol)
   Genes: k141_161_440

43. 2 methylbutanoyl p acyl kinase
   2 methylbutanoyl p + ADP => 2 methyl butanoic acid + ATP  (cytosol)
   Genes: k141_161_439

44. PUTA3, EC 1.2.1.88, 1.5.1.12
   L-Glutamate 5-semialdehyde + H2O + Nicotinamide adenine dinucleotide => L-Glutamate + 2 H+ + Nicotinamide adenine dinucleotide - reduced  (cytosol)
   Genes: k141_67_12
   Rhea 30235, 30236; KEGG R00245; MetaNetX MNXR103352

45. Phosphoserine:homoserine phosphotransferase
   L-Homoserine + O-Phospho-L-serine => O-Phospho-L-homoserine + L-Serine  (cytosol)
   Genes: k141_32_125
   MetaNetX MNXR104599

Subsystem: Amino Acid Metabolism